GCF_000154205.1_ASM15420v1_genomic (zimmmermann-kogadeeva-group/GEMsembler): D-sorbitol degradation I
Organism: an organism or community that the file does not name
3 reactions.

reaction | equation | compartment | EC | gene rule | PMID
ATP:D-fructose 6-phosphotransferase | ATP + D-Fructose => H+ + ADP + D-fructose-6-phosphate | cytosol | 2.7.1.4 | - | -
ATP:D-fructose 6-phosphotransferase | ATP + D-Fructose => H+ + ADP + 6-O-phosphonato-beta-D-fructofuranose | cytosol | 2.7.1.4 | - | -
ATP:D-fructose 6-phosphotransferase | ATP + FRUCTOSE => H+ + ADP + 6-O-phosphonato-beta-D-fructofuranose | cytosol | 2.7.1.4 | - | -